Transport in Saccharomyces cerevisiae S288C (part 6 of 6)
Subsystem of OptFlux repository model yeast_7.00, a genome-scale metabolic model of Saccharomyces cerevisiae S288C. It holds 1078 reactions and 214 genes.
The model file names no subsystems; reactions are grouped by the subsystem or pathway that their identifiers have in BiGG, VMH, KEGG or MetaCyc, so a group may be only a fragment of its pathway.

- phosphatidylethanolamine (1-18:1, 2-16:1) [endoplasmic reticulum membrane] <-> phosphatidylethanolamine (1-18:1, 2-16:1) [lipid particle]. phosphatidylethanolamine (1-18:1, 2-16:1) transport, ER membrane-lipid particle, no gene assigned.
- phosphatidylethanolamine (1-18:1, 2-16:1) [Golgi membrane] <-> phosphatidylethanolamine (1-18:1, 2-16:1) [endoplasmic reticulum membrane]. phosphatidylethanolamine (1-18:1, 2-16:1) transport, Golgi membrane-ER membrane, no gene assigned.
- phosphatidylethanolamine (1-18:1, 2-16:1) [vacuolar membrane] <-> phosphatidylethanolamine (1-18:1, 2-16:1) [endoplasmic reticulum membrane]. phosphatidylethanolamine (1-18:1, 2-16:1) transport, vacuolar membrane-ER membrane, no gene assigned.
- phosphatidylethanolamine (1-18:1, 2-16:1) [endoplasmic reticulum membrane] <-> phosphatidylethanolamine (1-18:1, 2-16:1) [cell envelope]. phosphatidylethanolamine (1-18:1, 2-16:1) transport, ER membrane-cell envelope, no gene assigned.
- phosphatidylethanolamine (1-18:0, 2-18:1) [mitochondrial membrane] <-> phosphatidylethanolamine (1-18:0, 2-18:1) [endoplasmic reticulum membrane]. phosphatidylethanolamine (1-18:0, 2-18:1) transport, mitochondrial membrane-ER membrane, no gene assigned.
- phosphatidylethanolamine (1-18:0, 2-18:1) [endoplasmic reticulum membrane] <-> phosphatidylethanolamine (1-18:0, 2-18:1) [lipid particle]. phosphatidylethanolamine (1-18:0, 2-18:1) transport, ER membrane-lipid particle, no gene assigned.
- phosphatidylethanolamine (1-18:0, 2-18:1) [Golgi membrane] <-> phosphatidylethanolamine (1-18:0, 2-18:1) [endoplasmic reticulum membrane]. phosphatidylethanolamine (1-18:0, 2-18:1) transport, Golgi membrane-ER membrane, no gene assigned.
- phosphatidylethanolamine (1-18:0, 2-18:1) [vacuolar membrane] <-> phosphatidylethanolamine (1-18:0, 2-18:1) [endoplasmic reticulum membrane]. phosphatidylethanolamine (1-18:0, 2-18:1) transport, vacuolar membrane-ER membrane, no gene assigned.
- phosphatidylethanolamine (1-18:0, 2-18:1) [endoplasmic reticulum membrane] <-> phosphatidylethanolamine (1-18:0, 2-18:1) [cell envelope]. phosphatidylethanolamine (1-18:0, 2-18:1) transport, ER membrane-cell envelope, no gene assigned.
- phosphatidylethanolamine (1-16:1, 2-18:1) [mitochondrial membrane] <-> phosphatidylethanolamine (1-16:1, 2-18:1) [endoplasmic reticulum membrane]. phosphatidylethanolamine (1-16:1, 2-18:1) transport, mitochondrial membrane-ER membrane, no gene assigned.
- phosphatidylethanolamine (1-16:1, 2-18:1) [endoplasmic reticulum membrane] <-> phosphatidylethanolamine (1-16:1, 2-18:1) [lipid particle]. phosphatidylethanolamine (1-16:1, 2-18:1) transport, ER membrane-lipid particle, no gene assigned.
- phosphatidylethanolamine (1-16:1, 2-18:1) [Golgi membrane] <-> phosphatidylethanolamine (1-16:1, 2-18:1) [endoplasmic reticulum membrane]. phosphatidylethanolamine (1-16:1, 2-18:1) transport, Golgi membrane-ER membrane, no gene assigned.
- phosphatidylethanolamine (1-16:1, 2-18:1) [vacuolar membrane] <-> phosphatidylethanolamine (1-16:1, 2-18:1) [endoplasmic reticulum membrane]. phosphatidylethanolamine (1-16:1, 2-18:1) transport, vacuolar membrane-ER membrane, no gene assigned.
- phosphatidylethanolamine (1-16:1, 2-18:1) [endoplasmic reticulum membrane] <-> phosphatidylethanolamine (1-16:1, 2-18:1) [cell envelope]. phosphatidylethanolamine (1-16:1, 2-18:1) transport, ER membrane-cell envelope, no gene assigned.
- hexanoate [extracellular] <-> hexanoate [cytoplasm]. hexanoate (n-C6:0) transport, no gene assigned.
- hexanoate [cytoplasm] <-> hexanoate [peroxisome]. hexanoate (n-C6:0) transport, cytoplasm-peroxisome, no gene assigned.
- butyrate [extracellular] <-> butyrate [cytoplasm]. butyrate (n-C4:0) transport, no gene assigned.
- butyrate [cytoplasm] <-> butyrate [peroxisome]. butyrate (n-C4:0) transport, cytoplasm-peroxisome, no gene assigned.
- phosphatidyl-L-serine (1-18:1, 2-16:1) [endoplasmic reticulum membrane] <-> phosphatidyl-L-serine (1-18:1, 2-16:1) [mitochondrial membrane]. phosphatidyl-L-serine (1-18:1, 2-16:1) transport, ER membrane-mitochondrial membrane, no gene assigned.
- phosphatidyl-L-serine (1-18:0, 2-16:1) [endoplasmic reticulum membrane] <-> phosphatidyl-L-serine (1-18:0, 2-16:1) [mitochondrial membrane]. phosphatidyl-L-serine (1-18:0, 2-16:1) transport, ER membrane-mitochondrial membrane, no gene assigned.
- phosphatidyl-L-serine (1-16:1, 2-16:1) [endoplasmic reticulum membrane] <-> phosphatidyl-L-serine (1-16:1, 2-16:1) [mitochondrial membrane]. phosphatidyl-L-serine (1-16:1, 2-16:1) transport, ER membrane-mitochondrial membrane, no gene assigned.
- phosphatidyl-L-serine (1-16:0, 2-16:1) [endoplasmic reticulum membrane] <-> phosphatidyl-L-serine (1-16:0, 2-16:1) [mitochondrial membrane]. phosphatidyl-L-serine (1-16:0, 2-16:1) transport, ER membrane-mitochondrial membrane, no gene assigned.
- phosphatidyl-L-serine (1-16:0, 2-18:1) [endoplasmic reticulum membrane] <-> phosphatidyl-L-serine (1-16:0, 2-18:1) [mitochondrial membrane]. phosphatidyl-L-serine (1-16:0, 2-18:1) transport, ER membrane-mitochondrial membrane, no gene assigned.
- 1-acylglycerophosphocholine (18:1) [endoplasmic reticulum membrane] <-> 1-acylglycerophosphocholine (18:1) [lipid particle]. 1-acylglycerophosphocholine (18:1) transport, ER membrane-lipid particle, no gene assigned.
- decanoate [extracellular] <-> decanoate [cytoplasm]. decanoate (n-C10:0) transport, no gene assigned.
- decanoate [cytoplasm] <-> decanoate [peroxisome]. fatty acid transport, no gene assigned.
- 1-acylglycerophosphoethanolamine (16:0) [endoplasmic reticulum membrane] <-> 1-acylglycerophosphoethanolamine (16:0) [lipid particle]. 1-acylglycerophosphoethanolamine (16:0) transport, ER membrane-lipid particle, no gene assigned.
- octanoate [extracellular] <-> octanoate [cytoplasm]. octanoate (n-C8:0) transport, no gene assigned.
- octanoate [cytoplasm] <-> octanoate [peroxisome]. fatty acid transport, no gene assigned.
- 1-acylglycerophosphoethanolamine (16:1) [endoplasmic reticulum membrane] <-> 1-acylglycerophosphoethanolamine (16:1) [lipid particle]. 1-acylglycerophosphoethanolamine (16:1) transport, ER membrane-lipid particle, no gene assigned.
- 1-acylglycerophosphoethanolamine (18:0) [endoplasmic reticulum membrane] <-> 1-acylglycerophosphoethanolamine (18:0) [lipid particle]. 1-acylglycerophosphoethanolamine (18:0) transport, ER membrane-lipid particle, no gene assigned.
- laurate [extracellular] <-> laurate [cytoplasm]. laurate (n-C12:0) transport, no gene assigned.
- laurate [cytoplasm] <-> laurate [endoplasmic reticulum membrane]. laurate transport, cytoplasm-ER membrane, no gene assigned.
- laurate [endoplasmic reticulum membrane] <-> laurate [lipid particle]. laurate transport, ER membrane-lipid particle, no gene assigned.
- laurate [cytoplasm] <-> laurate [peroxisome]. fatty acid transport, no gene assigned.
- 1-acylglycerophosphoethanolamine (18:1) [endoplasmic reticulum membrane] <-> 1-acylglycerophosphoethanolamine (18:1) [lipid particle]. 1-acylglycerophosphoethanolamine (18:1) transport, ER membrane-lipid particle, no gene assigned.
- 1-acylglycerophosphocholine (18:0) [endoplasmic reticulum membrane] <-> 1-acylglycerophosphocholine (18:0) [lipid particle]. 1-acylglycerophosphocholine (18:0) transport, ER membrane-lipid particle, no gene assigned.
- 1-acylglycerophosphocholine (16:1) [endoplasmic reticulum membrane] <-> 1-acylglycerophosphocholine (16:1) [lipid particle]. 1-acylglycerophosphocholine (16:1) transport, ER membrane-lipid particle, no gene assigned.
- 1-acylglycerophosphocholine (16:0) [endoplasmic reticulum membrane] <-> 1-acylglycerophosphocholine (16:0) [lipid particle]. 1-acylglycerophosphocholine (16:0) transport, ER membrane-lipid particle, no gene assigned.
- ceramide-2 (C26) [Golgi] <-> ceramide-2 (C26) [endoplasmic reticulum]. ceramide transport, no gene assigned.
- ceramide-4 (C26) [Golgi] <-> ceramide-4 (C26) [endoplasmic reticulum]. ceramide transport, no gene assigned.
- coenzyme A [cytoplasm] <-> coenzyme A [nucleus]. coenzyme A transport, no gene assigned.
- coenzyme A [cytoplasm] <-> coenzyme A [endoplasmic reticulum]. coenzyme A transport, no gene assigned.
- carbon dioxide [cytoplasm] <-> carbon dioxide [extracellular]. CO2 transport, no gene assigned.
- ergosta-5,7,22,24(28)-tetraen-3beta-ol [extracellular] <-> ergosta-5,7,22,24(28)-tetraen-3beta-ol [cytoplasm]. ergosta-5,7,22,24(28)-tetraen-3beta-ol transport, no gene assigned.
- ergosta-5,7,22,24(28)-tetraen-3beta-ol [cytoplasm] <-> ergosta-5,7,22,24(28)-tetraen-3beta-ol [endoplasmic reticulum]. ergosta-5,6,22,24,(28)-tetraen-3beta-ol transport, no gene assigned.
- carbon dioxide [cytoplasm] <-> carbon dioxide [endoplasmic reticulum]. CO2 transport, no gene assigned.
- carbon dioxide [cytoplasm] <-> carbon dioxide [peroxisome]. CO2 transport, no gene assigned.
- carbon dioxide [cytoplasm] <-> carbon dioxide [mitochondrion]. CO2 transport, no gene assigned.
- carbon dioxide [nucleus] <-> carbon dioxide [cytoplasm]. CO2 transport, no gene assigned.
- 14-demethyllanosterol [extracellular] <-> 14-demethyllanosterol [cytoplasm]. 14-demethyllanosterol transport, no gene assigned.
- bicarbonate [cytoplasm] <-> bicarbonate [nucleus]. bicarbonate transport, no gene assigned.
- H+ [mitochondrion] <-> H+ [cytoplasm]. H+ diffusion, no gene assigned. Closed in the default model.
- ATP [cytoplasm] <-> ATP [endoplasmic reticulum]. ATP transport, no gene assigned.
- coenzyme A [cytoplasm] <-> coenzyme A [lipid particle]. coenzyme A: cytoplasm to LP, no gene assigned.
- ATP [cytoplasm] <-> ATP [nucleus]. ATP diffusion, no gene assigned.
- ceramide-1 (C26) [Golgi] <-> ceramide-1 (C26) [endoplasmic reticulum]. ceramide transport, no gene assigned.
- ceramide-2 (C24) [Golgi] <-> ceramide-2 (C24) [endoplasmic reticulum]. ceramide transport, no gene assigned.
- ceramide-4 (C24) [Golgi] <-> ceramide-4 (C24) [endoplasmic reticulum]. ceramide transport, no gene assigned.
- CDP [cytoplasm] <-> CDP [nucleus]. CDP transport, no gene assigned.
- ceramide-1 (C24) [Golgi] <-> ceramide-1 (C24) [endoplasmic reticulum]. ceramide transport, no gene assigned.
- ADP [cytoplasm] <-> ADP [nucleus]. ADP transport, no gene assigned.
- ADP [cytoplasm] <-> ADP [endoplasmic reticulum]. ADP transport, no gene assigned.
- xylitol [extracellular] <-> xylitol [cytoplasm]. xylitol transport, no gene assigned.
- xanthosine [extracellular] -> xanthosine [cytoplasm]. xanthosine transport, no gene assigned.
- 9H-xanthine [extracellular] <-> 9H-xanthine [cytoplasm]. xanthine transport, no gene assigned.
- AMP [nucleus] <-> AMP [cytoplasm]. AMP transport, no gene assigned.
- triglyceride (1-16:0, 2-16:1, 3-18:1) [endoplasmic reticulum membrane] <-> triglyceride (1-16:0, 2-16:1, 3-18:1) [lipid particle]. TAG (1-16:0, 2-16:1, 3-18:1) transport, ER membrane-lipid particle, no gene assigned.
- triglyceride (1-16:1, 2-16:1, 3-16:0) [endoplasmic reticulum membrane] <-> triglyceride (1-16:1, 2-16:1, 3-16:0) [lipid particle]. TAG (1-16:1, 2-16:1, 3-16:0) transport, ER membrane-lipid particle, no gene assigned.
- triglyceride (1-16:0, 2-16:1, 3-16:0) [endoplasmic reticulum membrane] <-> triglyceride (1-16:0, 2-16:1, 3-16:0) [lipid particle]. TAG (1-16:0, 2-16:1, 3-16:0) transport, ER membrane-lipid particle, no gene assigned.
- triglyceride (1-16:0, 2-16:1, 3-18:0) [endoplasmic reticulum membrane] <-> triglyceride (1-16:0, 2-16:1, 3-18:0) [lipid particle]. TAG (1-16:0, 2-16:1, 3-18:0) transport, ER membrane-lipid particle, no gene assigned.
- triglyceride (1-16:0, 2-16:1, 3-16:1) [endoplasmic reticulum membrane] <-> triglyceride (1-16:0, 2-16:1, 3-16:1) [lipid particle]. TAG (1-16:0, 2-16:1, 3-16:1) transport, ER membrane-lipid particle, no gene assigned.
- coenzyme A [mitochondrial membrane] <-> coenzyme A [cytoplasm]. coenzyme A transport, mitochondrial membrane-cytoplasm, no gene assigned.
- triglyceride (1-18:1, 2-16:1, 3-18:0) [endoplasmic reticulum membrane] <-> triglyceride (1-18:1, 2-16:1, 3-18:0) [lipid particle]. TAG (1-18:1, 2-16:1, 3-18:0) transport, ER membrane-lipid particle, no gene assigned.
- triglyceride (1-16:1, 2-16:1, 3-16:1) [endoplasmic reticulum membrane] <-> triglyceride (1-16:1, 2-16:1, 3-16:1) [lipid particle]. TAG (1-16:1, 2-16:1, 3-16:1) transport, ER membrane-lipid particle, no gene assigned.
- triglyceride (1-18:1, 2-16:1, 3-16:1) [endoplasmic reticulum membrane] <-> triglyceride (1-18:1, 2-16:1, 3-16:1) [lipid particle]. TAG (1-18:1, 2-16:1, 3-16:1) transport, ER membrane-lipid particle, no gene assigned.
- triglyceride (1-18:1, 2-16:1, 3-16:0) [endoplasmic reticulum membrane] <-> triglyceride (1-18:1, 2-16:1, 3-16:0) [lipid particle]. TAG (1-18:1, 2-16:1, 3-16:0) transport, ER membrane-lipid particle, no gene assigned.
- triglyceride (1-18:0, 2-16:1, 3-18:1) [endoplasmic reticulum membrane] <-> triglyceride (1-18:0, 2-16:1, 3-18:1) [lipid particle]. TAG (1-18:0, 2-16:1, 3-18:1) transport, ER membrane-lipid particle, no gene assigned.
- triglyceride (1-18:0, 2-16:1, 3-18:0) [endoplasmic reticulum membrane] <-> triglyceride (1-18:0, 2-16:1, 3-18:0) [lipid particle]. TAG (1-18:0, 2-16:1, 3-18:0) transport, ER membrane-lipid particle, no gene assigned.
- triglyceride (1-18:0, 2-16:1, 3-16:1) [endoplasmic reticulum membrane] <-> triglyceride (1-18:0, 2-16:1, 3-16:1) [lipid particle]. TAG (1-18:0, 2-16:1, 3-16:1) transport, ER membrane-lipid particle, no gene assigned.
- triglyceride (1-18:0, 2-16:1, 3-16:0) [endoplasmic reticulum membrane] <-> triglyceride (1-18:0, 2-16:1, 3-16:0) [lipid particle]. TAG (1-18:0, 2-16:1, 3-16:0) transport, ER membrane-lipid particle, no gene assigned.
- triglyceride (1-16:1, 2-16:1, 3-18:1) [endoplasmic reticulum membrane] <-> triglyceride (1-16:1, 2-16:1, 3-18:1) [lipid particle]. TAG (1-16:1, 2-16:1, 3-18:1) transport, ER membrane-lipid particle, no gene assigned.
- triglyceride (1-16:1, 2-16:1, 3-18:0) [endoplasmic reticulum membrane] <-> triglyceride (1-16:1, 2-16:1, 3-18:0) [lipid particle]. TAG (1-16:1, 2-16:1, 3-18:0) transport, ER membrane-lipid particle, no gene assigned.
- ATP [cytoplasm] <-> ATP [Golgi membrane]. ATP transport, cytoplasm-Golgi membrane, no gene assigned.
- ADP [cytoplasm] <-> ADP [Golgi membrane]. ADP transport, cytoplasm-Golgi membrane, no gene assigned.
- H2O [cytoplasm] <-> H2O [mitochondrial membrane]. H2O transport, cytoplasm-mitochondrial membrane, no gene assigned.
- carbon dioxide [cytoplasm] <-> carbon dioxide [mitochondrial membrane]. carbon dioxide transport, cytoplasm-mitochondrial membrane, no gene assigned.
- 1-phosphatidyl-1D-myo-inositol 3,5-bisphosphate (1-18:1, 2-18:1) [vacuolar membrane] <-> 1-phosphatidyl-1D-myo-inositol 3,5-bisphosphate (1-18:1, 2-18:1) [cytoplasm]. 1-phosphatidyl-1D-myo-inositol 3,5-bisphosphate (1-18:1, 2-18:1) transport, vacuolar membrane-cytoplasm, no gene assigned.
- 1-phosphatidyl-1D-myo-inositol 3,5-bisphosphate (1-18:0, 2-18:1) [vacuolar membrane] <-> 1-phosphatidyl-1D-myo-inositol 3,5-bisphosphate (1-18:0, 2-18:1) [cytoplasm]. 1-phosphatidyl-1D-myo-inositol 3,5-bisphosphate (1-18:0, 2-18:1) transport, vacuolar membrane-cytoplasm, no gene assigned.
- phosphate [cytoplasm] <-> phosphate [Golgi membrane]. phosphate transport, cytoplasm-Golgi membrane, no gene assigned.
- H2O [cytoplasm] <-> H2O [Golgi membrane]. H2O transport, cytoplasm-Golgi membrane, no gene assigned.
- carbon dioxide [cytoplasm] <-> carbon dioxide [Golgi membrane]. carbon dioxide transport, cytoplasm-Golgi membrane, no gene assigned.
- H+ [cytoplasm] <-> H+ [Golgi membrane]. H+ transport, cytoplasm-Golgi membrane, no gene assigned.
- oleoyl-CoA [cytoplasm] <-> oleoyl-CoA [mitochondrial membrane]. oleoyl-CoA transport, cytoplasm-mitochondrial membrane, no gene assigned.
- palmitoleoyl-CoA [cytoplasm] <-> palmitoleoyl-CoA [mitochondrial membrane]. palmitoleoyl-CoA transport, cytoplasm-mitochondrial membrane, no gene assigned.
- phosphatidylethanolamine (1-18:1, 2-18:1) [Golgi membrane] <-> phosphatidylethanolamine (1-18:1, 2-18:1) [endoplasmic reticulum membrane]. phosphatidylethanolamine (1-18:1, 2-18:1) transport, Golgi membrane-ER membrane, no gene assigned.
- phosphatidylethanolamine (1-18:1, 2-18:1) [endoplasmic reticulum membrane] <-> phosphatidylethanolamine (1-18:1, 2-18:1) [lipid particle]. phosphatidylethanolamine (1-18:1, 2-18:1) transport, ER membrane-lipid particle, no gene assigned.
- phosphatidylethanolamine (1-18:1, 2-18:1) [vacuolar membrane] <-> phosphatidylethanolamine (1-18:1, 2-18:1) [endoplasmic reticulum membrane]. phosphatidylethanolamine (1-18:1, 2-18:1) transport, vacuolar membrane-ER membrane, no gene assigned.
- phosphatidylethanolamine (1-18:1, 2-18:1) [endoplasmic reticulum membrane] <-> phosphatidylethanolamine (1-18:1, 2-18:1) [cell envelope]. phosphatidylethanolamine (1-18:1, 2-18:1) transport, ER membrane-cell envelope, no gene assigned.
- phosphatidylethanolamine (1-18:1, 2-18:1) [mitochondrial membrane] <-> phosphatidylethanolamine (1-18:1, 2-18:1) [endoplasmic reticulum membrane]. phosphatidylethanolamine (1-18:1, 2-18:1) transport, mitochondrial membrane-ER membrane, no gene assigned.
- phosphatidyl-L-serine (1-18:1, 2-18:1) [endoplasmic reticulum membrane] <-> phosphatidyl-L-serine (1-18:1, 2-18:1) [Golgi membrane]. phosphatidyl-L-serine (1-18:1, 2-18:1) transport, ER membrane-Golgi membrane, no gene assigned.
- phosphatidyl-L-serine (1-16:1, 2-18:1) [endoplasmic reticulum membrane] <-> phosphatidyl-L-serine (1-16:1, 2-18:1) [vacuolar membrane]. phosphatidyl-L-serine (1-16:1, 2-18:1) transport, ER membrane-vacuolar membrane, no gene assigned.
- phosphatidyl-L-serine (1-18:1, 2-18:1) [endoplasmic reticulum membrane] <-> phosphatidyl-L-serine (1-18:1, 2-18:1) [vacuolar membrane]. phosphatidyl-L-serine (1-18:1, 2-18:1) transport, ER membrane-vacuolar membrane, no gene assigned.
- phosphatidyl-L-serine (1-18:0, 2-18:1) [endoplasmic reticulum membrane] <-> phosphatidyl-L-serine (1-18:0, 2-18:1) [vacuolar membrane]. phosphatidyl-L-serine (1-18:0, 2-18:1) transport, ER membrane-vacuolar membrane, no gene assigned.
- phosphatidyl-L-serine (1-16:0, 2-16:1) [endoplasmic reticulum membrane] <-> phosphatidyl-L-serine (1-16:0, 2-16:1) [vacuolar membrane]. phosphatidyl-L-serine (1-16:0, 2-16:1) transport, ER membrane-vacuolar membrane, no gene assigned.
- phosphatidyl-L-serine (1-18:1, 2-16:1) [endoplasmic reticulum membrane] <-> phosphatidyl-L-serine (1-18:1, 2-16:1) [vacuolar membrane]. phosphatidyl-L-serine (1-18:1, 2-16:1) transport, ER membrane-vacuolar membrane, no gene assigned.
- phosphatidyl-L-serine (1-16:0, 2-18:1) [endoplasmic reticulum membrane] <-> phosphatidyl-L-serine (1-16:0, 2-18:1) [vacuolar membrane]. phosphatidyl-L-serine (1-16:0, 2-18:1) transport, ER membrane-vacuolar membrane, no gene assigned.
- phosphatidyl-L-serine (1-16:1, 2-16:1) [endoplasmic reticulum membrane] <-> phosphatidyl-L-serine (1-16:1, 2-16:1) [vacuolar membrane]. phosphatidyl-L-serine (1-16:1, 2-16:1) transport, ER membrane-vacuolar membrane, no gene assigned.
- phosphatidyl-L-serine (1-18:0, 2-16:1) [endoplasmic reticulum membrane] <-> phosphatidyl-L-serine (1-18:0, 2-16:1) [vacuolar membrane]. phosphatidyl-L-serine (1-18:0, 2-16:1) transport, ER membrane-vacuolar membrane, no gene assigned.
- phosphatidylcholine (1-18:0, 2-16:1) [endoplasmic reticulum membrane] <-> phosphatidylcholine (1-18:0, 2-16:1) [cell envelope]. phosphatidylcholine (1-18:0, 2-16:1) transport, ER membrane-cell envelope, no gene assigned.
- phosphatidylcholine (1-16:1, 2-16:1) [endoplasmic reticulum membrane] <-> phosphatidylcholine (1-16:1, 2-16:1) [cell envelope]. phosphatidylcholine (1-16:1, 2-16:1) transport, ER membrane-cell envelope, no gene assigned.
- phosphatidylcholine (1-16:0, 2-16:1) [endoplasmic reticulum membrane] <-> phosphatidylcholine (1-16:0, 2-16:1) [cell envelope]. phosphatidylcholine (1-16:0, 2-16:1) transport, ER membrane-cell envelope, no gene assigned.
- 1-phosphatidyl-1D-myo-inositol 3-phosphate (1-16:1, 2-16:1) [vacuolar membrane] <-> 1-phosphatidyl-1D-myo-inositol 3-phosphate (1-16:1, 2-16:1) [endoplasmic reticulum membrane]. 1-phosphatidyl-1D-myo-inositol 3-phosphate (1-16:1, 2-16:1) transport, vacuolar membrane-ER membrane, no gene assigned.
- 1-phosphatidyl-1D-myo-inositol 3-phosphate (1-18:0, 2-16:1) [vacuolar membrane] <-> 1-phosphatidyl-1D-myo-inositol 3-phosphate (1-18:0, 2-16:1) [endoplasmic reticulum membrane]. 1-phosphatidyl-1D-myo-inositol 3-phosphate (1-18:0, 2-16:1) transport, vacuolar membrane-ER membrane, no gene assigned.
- 1-phosphatidyl-1D-myo-inositol 3-phosphate (1-16:0, 2-16:1) [vacuolar membrane] <-> 1-phosphatidyl-1D-myo-inositol 3-phosphate (1-16:0, 2-16:1) [endoplasmic reticulum membrane]. 1-phosphatidyl-1D-myo-inositol 3-phosphate (1-16:0, 2-16:1) transport, vacuolar membrane-ER membrane, no gene assigned.
- 1-phosphatidyl-1D-myo-inositol 3-phosphate (1-18:1, 2-18:1) [vacuolar membrane] <-> 1-phosphatidyl-1D-myo-inositol 3-phosphate (1-18:1, 2-18:1) [endoplasmic reticulum membrane]. 1-phosphatidyl-1D-myo-inositol 3-phosphate (1-18:1, 2-18:1) transport, vacuolar membrane-ER membrane, no gene assigned.
- 1-phosphatidyl-1D-myo-inositol 3-phosphate (1-18:0, 2-18:1) [vacuolar membrane] <-> 1-phosphatidyl-1D-myo-inositol 3-phosphate (1-18:0, 2-18:1) [endoplasmic reticulum membrane]. 1-phosphatidyl-1D-myo-inositol 3-phosphate (1-18:0, 2-18:1) transport, vacuolar membrane-ER membrane, no gene assigned.
- 1-phosphatidyl-1D-myo-inositol 3-phosphate (1-16:1, 2-18:1) [vacuolar membrane] <-> 1-phosphatidyl-1D-myo-inositol 3-phosphate (1-16:1, 2-18:1) [endoplasmic reticulum membrane]. 1-phosphatidyl-1D-myo-inositol 3-phosphate (1-16:1, 2-18:1) transport, vacuolar membrane-ER membrane, no gene assigned.
- 1-phosphatidyl-1D-myo-inositol 3-phosphate (1-16:0, 2-18:1) [vacuolar membrane] <-> 1-phosphatidyl-1D-myo-inositol 3-phosphate (1-16:0, 2-18:1) [endoplasmic reticulum membrane]. 1-phosphatidyl-1D-myo-inositol 3-phosphate (1-16:0, 2-18:1) transport, vacuolar membrane-ER membrane, no gene assigned.
- 1-phosphatidyl-1D-myo-inositol 3-phosphate (1-18:1, 2-16:1) [vacuolar membrane] <-> 1-phosphatidyl-1D-myo-inositol 3-phosphate (1-18:1, 2-16:1) [endoplasmic reticulum membrane]. 1-phosphatidyl-1D-myo-inositol 3-phosphate (1-18:1, 2-16:1) transport, vacuolar membrane-ER membrane, no gene assigned.
- phosphatidyl-L-serine (1-16:0, 2-16:1) [endoplasmic reticulum membrane] <-> phosphatidyl-L-serine (1-16:0, 2-16:1) [cell envelope]. phosphatidyl-L-serine (1-16:0, 2-16:1) transport, ER membrane-cell envelope, no gene assigned.
- phosphatidyl-L-serine (1-16:1, 2-16:1) [endoplasmic reticulum membrane] <-> phosphatidyl-L-serine (1-16:1, 2-16:1) [cell envelope]. phosphatidyl-L-serine (1-16:1, 2-16:1) transport, ER membrane-cell envelope, no gene assigned.
- phosphatidyl-L-serine (1-18:0, 2-16:1) [endoplasmic reticulum membrane] <-> phosphatidyl-L-serine (1-18:0, 2-16:1) [cell envelope]. phosphatidyl-L-serine (1-18:0, 2-16:1) transport, ER membrane-cell envelope, no gene assigned.
- phosphatidyl-L-serine (1-18:1, 2-16:1) [endoplasmic reticulum membrane] <-> phosphatidyl-L-serine (1-18:1, 2-16:1) [cell envelope]. phosphatidyl-L-serine (1-18:1, 2-16:1) transport, ER membrane-cell envelope, no gene assigned.
- phosphatidyl-L-serine (1-16:1, 2-18:1) [endoplasmic reticulum membrane] <-> phosphatidyl-L-serine (1-16:1, 2-18:1) [cell envelope]. phosphatidyl-L-serine (1-16:1, 2-18:1) transport, ER membrane-cell envelope, no gene assigned.
- phosphatidyl-L-serine (1-16:0, 2-18:1) [endoplasmic reticulum membrane] <-> phosphatidyl-L-serine (1-16:0, 2-18:1) [cell envelope]. phosphatidyl-L-serine (1-16:0, 2-18:1) transport, ER membrane-cell envelope, no gene assigned.
- phosphatidyl-L-serine (1-18:0, 2-18:1) [endoplasmic reticulum membrane] <-> phosphatidyl-L-serine (1-18:0, 2-18:1) [cell envelope]. phosphatidyl-L-serine (1-18:0, 2-18:1) transport, ER membrane-cell envelope, no gene assigned.
- phosphatidylcholine (1-18:1, 2-16:1) [endoplasmic reticulum membrane] <-> phosphatidylcholine (1-18:1, 2-16:1) [cell envelope]. phosphatidylcholine (1-18:1, 2-16:1) transport, ER membrane-cell envelope, no gene assigned.
- phosphatidylcholine (1-16:0, 2-18:1) [endoplasmic reticulum membrane] <-> phosphatidylcholine (1-16:0, 2-18:1) [cell envelope]. phosphatidylcholine (1-16:0, 2-18:1) transport, ER membrane-cell envelope, no gene assigned.
- phosphatidylcholine (1-18:1, 2-18:1) [endoplasmic reticulum membrane] <-> phosphatidylcholine (1-18:1, 2-18:1) [cell envelope]. phosphatidylcholine (1-18:1, 2-18:1) transport, ER membrane-cell envelope, no gene assigned.
- phosphatidylcholine (1-16:1, 2-18:1) [endoplasmic reticulum membrane] <-> phosphatidylcholine (1-16:1, 2-18:1) [cell envelope]. phosphatidylcholine (1-16:1, 2-18:1) transport, ER membrane-cell envelope, no gene assigned.
- phosphatidylcholine (1-18:0, 2-18:1) [endoplasmic reticulum membrane] <-> phosphatidylcholine (1-18:0, 2-18:1) [cell envelope]. phosphatidylcholine (1-18:0, 2-18:1) transport, ER membrane-cell envelope, no gene assigned.
- 2-dehydropantoate [cytoplasm] <-> 2-dehydropantoate [mitochondrion]. 2-dehydropantoate transport, no gene assigned.
- 7-phospho-2-dehydro-3-deoxy-D-arabino-heptonic acid [cytoplasm] <-> 7-phospho-2-dehydro-3-deoxy-D-arabino-heptonic acid [mitochondrion]. 2-dehydro-3-deoxy-D-arabino-heptonate7-phohsphate transport, no gene assigned.
- myo-inositol 1,3,4,5,6-pentakisphosphate [cytoplasm] <-> myo-inositol 1,3,4,5,6-pentakisphosphate [nucleus]. 1D-myo-inositol 1,3,4,5,6-pentakisphosphate diffusion, no gene assigned.
- 1D-myo-inositol 1-phosphate [endoplasmic reticulum] <-> 1D-myo-inositol 1-phosphate [cytoplasm]. 1D-myo-inositol 1-phosphate transport, no gene assigned.
- 2-methylbutanal [cytoplasm] <-> 2-methylbutanal [mitochondrion]. 2-methylbutanal transport, no gene assigned.
- 2-methylbutanal [cytoplasm] <-> 2-methylbutanal [extracellular]. 2-methylbutanal transport, no gene assigned.
- 2-methylbutanol [cytoplasm] <-> 2-methylbutanol [mitochondrion]. 2-methyl-1-butanol transport, no gene assigned.
- 2-isopropylmalate [cytoplasm] <-> 2-isopropylmalate [mitochondrion]. 2-isopropylmalate transport, no gene assigned.
- 2-methylbutanol [cytoplasm] <-> 2-methylbutanol [extracellular]. 2-methyl-1-butanol transport, no gene assigned.
- 2-isopropylmalate [cytoplasm] <-> 2-isopropylmalate [extracellular]. 2-isopropylmalate transport, no gene assigned.
- isobutyraldehyde [cytoplasm] <-> isobutyraldehyde [mitochondrion]. 2-methylpropanal transport, no gene assigned.
- 2-oxobutanoate [cytoplasm] <-> 2-oxobutanoate [mitochondrion]. 2-oxobutanoate transporter, no gene assigned.
- isobutyraldehyde [cytoplasm] <-> isobutyraldehyde [extracellular]. 2-methylpropanal transport, no gene assigned.
- UDP-D-glucose [cytoplasm] -> (1->6)-beta-D-glucan [cell envelope] + H+ [cytoplasm] + UDP [cytoplasm]. 1,6-beta-glucan synthase, encoded by SKN1 [YGR143W] or KRE6 [YPR159W].
- UDP-D-glucose [cytoplasm] -> H+ [cytoplasm] + UDP [cytoplasm] + (1->3)-beta-D-glucan [cell envelope]. 1,3-beta-glucan synthase, encoded by GSC2 [YGR032W] or FKS1 [YLR342W].
- (1->3)-beta-D-glucan [cell envelope] <-> (1->3)-beta-D-glucan [cytoplasm]. (1->3)-beta-D-glucan transport, no gene assigned.
- 3-methylbutanal [cytoplasm] <-> 3-methylbutanal [extracellular]. 3-methylbutanal transport, no gene assigned.
- (S)-3-methyl-2-oxopentanoate [extracellular] <-> (S)-3-methyl-2-oxopentanoate [cytoplasm]. 3-methyl-oxopentanoate trasport, no gene assigned.
- (S)-3-methyl-2-oxopentanoate [cytoplasm] <-> (S)-3-methyl-2-oxopentanoate [mitochondrion]. 3-methyl-2-oxopentanoate transport, no gene assigned.
- (2S)-2-isopropyl-3-oxosuccinate [cytoplasm] <-> (2S)-2-isopropyl-3-oxosuccinate [mitochondrion]. 3-carboxy-4-methyl-2-oxopentanoate transport, no gene assigned.
- 2-phenylethanol [extracellular] <-> 2-phenylethanol [cytoplasm]. 2-phenylethanol transport, no gene assigned.
- 2-phenylethanol [mitochondrion] <-> 2-phenylethanol [cytoplasm]. 2-phenylethanol transport, no gene assigned.
- ATP [cytoplasm] + myristoyl-CoA [cytoplasm] + H2O [cytoplasm] -> phosphate [cytoplasm] + myristoyl-CoA [peroxisome] + H+ [cytoplasm] + ADP [cytoplasm]. fatty acyl-CoA transport via ABC system (C14:0), encoded by PXA2 [YKL188C] and PXA1 [YPL147W].
- ATP [cytoplasm] + oleoyl-CoA [cytoplasm] + H2O [cytoplasm] -> phosphate [cytoplasm] + oleoyl-CoA [peroxisome] + H+ [cytoplasm] + ADP [cytoplasm]. fatty acyl-CoA transport via ABC system (C18:1), encoded by PXA2 [YKL188C] and PXA1 [YPL147W].
- ATP [cytoplasm] + H2O [cytoplasm] + stearoyl-CoA [cytoplasm] -> stearoyl-CoA [peroxisome] + phosphate [cytoplasm] + H+ [cytoplasm] + ADP [cytoplasm]. fatty acyl-CoA transport via ABC system (C18:0), encoded by PXA2 [YKL188C] and PXA1 [YPL147W].
- ATP [cytoplasm] + palmitoleoyl-CoA [cytoplasm] + H2O [cytoplasm] -> palmitoleoyl-CoA [peroxisome] + phosphate [cytoplasm] + H+ [cytoplasm] + ADP [cytoplasm]. fatty acyl-CoA transport via ABC system (C16:1), encoded by PXA2 [YKL188C] and PXA1 [YPL147W].
- ATP [cytoplasm] + H2O [cytoplasm] + palmitoyl-CoA [cytoplasm] -> phosphate [cytoplasm] + H+ [cytoplasm] + palmitoyl-CoA [peroxisome] + ADP [cytoplasm]. fatty acyl-CoA transport via ABC system (C16:0), encoded by PXA2 [YKL188C] and PXA1 [YPL147W].
- ATP [cytoplasm] + lauroyl-CoA [cytoplasm] + H2O [cytoplasm] -> phosphate [cytoplasm] + H+ [cytoplasm] + lauroyl-CoA [peroxisome] + ADP [cytoplasm]. fatty acyl-CoA transport via ABC system (C12:0), encoded by PXA2 [YKL188C] and PXA1 [YPL147W].
- phosphatidyl-L-serine (1-18:1, 2-16:1) [endoplasmic reticulum membrane] <-> phosphatidyl-L-serine (1-18:1, 2-16:1) [Golgi membrane]. phosphatidyl-L-serine (1-18:1, 2-16:1) transport, ER membrane-Golgi membrane, no gene assigned.
- phosphatidyl-L-serine (1-18:0, 2-16:1) [endoplasmic reticulum membrane] <-> phosphatidyl-L-serine (1-18:0, 2-16:1) [Golgi membrane]. phosphatidyl-L-serine (1-18:0, 2-16:1) transport, ER membrane-Golgi membrane, no gene assigned.
- phosphatidyl-L-serine (1-16:1, 2-16:1) [endoplasmic reticulum membrane] <-> phosphatidyl-L-serine (1-16:1, 2-16:1) [Golgi membrane]. phosphatidyl-L-serine (1-16:1, 2-16:1) transport, ER membrane-Golgi membrane, no gene assigned.
- phosphatidyl-L-serine (1-16:0, 2-16:1) [endoplasmic reticulum membrane] <-> phosphatidyl-L-serine (1-16:0, 2-16:1) [Golgi membrane]. phosphatidyl-L-serine (1-16:0, 2-16:1) transport, ER membrane-Golgi membrane, no gene assigned.
- phosphatidyl-L-serine (1-18:0, 2-18:1) [endoplasmic reticulum membrane] <-> phosphatidyl-L-serine (1-18:0, 2-18:1) [Golgi membrane]. phosphatidyl-L-serine (1-18:0, 2-18:1) transport, ER membrane-Golgi membrane, no gene assigned.
- phosphatidyl-L-serine (1-16:1, 2-18:1) [endoplasmic reticulum membrane] <-> phosphatidyl-L-serine (1-16:1, 2-18:1) [Golgi membrane]. phosphatidyl-L-serine (1-16:1, 2-18:1) transport, ER membrane-Golgi membrane, no gene assigned.
- phosphatidyl-L-serine (1-16:0, 2-18:1) [endoplasmic reticulum membrane] <-> phosphatidyl-L-serine (1-16:0, 2-18:1) [Golgi membrane]. phosphatidyl-L-serine (1-16:0, 2-18:1) transport, ER membrane-Golgi membrane, no gene assigned.
- phosphatidylcholine (1-18:0, 2-18:1) [endoplasmic reticulum membrane] <-> phosphatidylcholine (1-18:0, 2-18:1) [mitochondrial membrane]. phosphatidylcholine (1-18:0, 2-18:1) transport, ER membrane-mitochondrial membrane, no gene assigned.
- phosphatidylcholine (1-18:1, 2-18:1) [endoplasmic reticulum membrane] <-> phosphatidylcholine (1-18:1, 2-18:1) [mitochondrial membrane]. phosphatidylcholine (1-18:1, 2-18:1) transport, ER membrane-mitochondrial membrane, no gene assigned.
- phosphatidylcholine (1-16:1, 2-16:1) [endoplasmic reticulum membrane] <-> phosphatidylcholine (1-16:1, 2-16:1) [mitochondrial membrane]. phosphatidylcholine (1-16:1, 2-16:1) transport, ER membrane-mitochondrial membrane, no gene assigned.
- phosphatidylcholine (1-16:0, 2-16:1) [endoplasmic reticulum membrane] <-> phosphatidylcholine (1-16:0, 2-16:1) [mitochondrial membrane]. phosphatidylcholine (1-16:0, 2-16:1) transport, ER membrane-mitochondrial membrane, no gene assigned.
- phosphatidylcholine (1-18:1, 2-16:1) [endoplasmic reticulum membrane] <-> phosphatidylcholine (1-18:1, 2-16:1) [mitochondrial membrane]. phosphatidylcholine (1-18:1, 2-16:1) transport, ER membrane-mitochondrial membrane, no gene assigned.
- phosphatidylcholine (1-18:0, 2-16:1) [endoplasmic reticulum membrane] <-> phosphatidylcholine (1-18:0, 2-16:1) [mitochondrial membrane]. phosphatidylcholine (1-18:0, 2-16:1) transport, ER membrane-mitochondrial membrane, no gene assigned.
- phosphatidylcholine (1-16:1, 2-18:1) [endoplasmic reticulum membrane] <-> phosphatidylcholine (1-16:1, 2-18:1) [mitochondrial membrane]. phosphatidylcholine (1-16:1, 2-18:1) transport, ER membrane-mitochondrial membrane, no gene assigned.
- phosphatidylcholine (1-16:0, 2-18:1) [endoplasmic reticulum membrane] <-> phosphatidylcholine (1-16:0, 2-18:1) [mitochondrial membrane]. phosphatidylcholine (1-16:0, 2-18:1) transport, ER membrane-mitochondrial membrane, no gene assigned.
- H+ [cytoplasm] + spermidine [extracellular] <-> spermidine [cytoplasm] + H+ [extracellular]. spermidine transport, encoded by ((((TPO4 [YOR273C] or AGP2 [YBR132C]) or GAP1 [YKR039W]) or DUR3 [YHL016C]) or SAM3 [YPL274W]) or TPO1 [YLL028W].
- spermidine [cytoplasm] + H+ [vacuole] <-> H+ [cytoplasm] + spermidine [vacuole]. spermidine transport, encoded by TPO4 [YOR273C] or TPO1 [YLL028W].
- spermidine [cytoplasm] -> spermidine [extracellular]. spermidine excretion, encoded by TPO5 [YKL174C].
- spermidine [cytoplasm] + ubiquinone-6 [mitochondrion] + H2O [cytoplasm] -> 4-aminobutanal [cytoplasm] + ubiquinol-6 [mitochondrion] + trimethylenediamine [cytoplasm]. deoxyhypusine synthase, cytosolic/mitochondrial, encoded by DYS1 [YHR068W].
- 4-aminobutanal [cytoplasm] <-> 4-aminobutanal [mitochondrion]. 4-aminobutanal transport, no gene assigned.
- H+ [cytoplasm] + putrescine [extracellular] <-> H+ [extracellular] + putrescine [cytoplasm]. putrescine transport, encoded by TPO4 [YOR273C] or TPO1 [YLL028W].
- H+ [vacuole] + putrescine [cytoplasm] <-> H+ [cytoplasm] + putrescine [vacuole]. putrescine transport, encoded by TPO4 [YOR273C] or TPO1 [YLL028W].
- putrescine [cytoplasm] -> putrescine [extracellular]. putrescine excretion, encoded by TPO5 [YKL174C].